Model Exported from COBRA Toolbox (emilpaulitz/PCM): Vitamin B6 metabolism
Organism: an organism or community that the file does not name
3 reactions and 4 genes.

1. pyridoxine:NADP+ 4-oxidoreductase, EC 1.1.1.65
   Nicotinamide adenine dinucleotide phosphate + Pyridoxine <-> Nicotinamide adenine dinucleotide phosphate - reduced + H+, proton + Pyridoxal  (chloroplast)
   Genes: lcl_JAAGAX010000011.1_prot_KAF2299469.1_1938
   Note: Imported from aragem model, gpr from Uniprot

2. O-Phospho-4-hydroxy-L-threonine phospho-lyase (adding water), EC 4.2.3.1
   H2O, water + O-Phospho-4-hydroxy-L-threonine <-> Orthophosphate + 2 H+, proton + 4-Hydroxy-L-threonine  (chloroplast)
   Genes: lcl_JAAGAX010000009.1_prot_KAF2302717.1_25

3. D-ribose 5-phosphate,D-glyceraldehyde 3-phosphate pyridoxal 5'-phosphate-lyase (glutamine-hydrolyzing), EC 4.3.3.6
   Glutamine + H+, proton + D-Ribose 5-phosphate + Glyceraldehyde 3-phosphate -> 3 H2O, water + Orthophosphate + Glutamate + Pyridoxal phosphate  (chloroplast)
   Genes: lcl_JAAGAX010000008.1_prot_KAF2306385.1_661 or lcl_JAAGAX010000016.1_prot_KAF2288530.1_1483
   Note: Evidence and GPR from Uniprot or BRENDA